Isoquinoline alkaloid biosynthesis in Muricauda ruestringensis (strain DSM 13258 / LMG 19739 / B1)
Subsystem of Path2Models BMID000000140577, a genome-scale metabolic model of Muricauda ruestringensis (strain DSM 13258 / LMG 19739 / B1). It holds 3 reactions and 6 genes.
The model assigns no subsystems; reactions are grouped by the KEGG pathway of their KEGG reaction, so a group may be only a fragment of its pathway. Arrows are two-way because the pipeline did not curate directions.

1. L-tyrosine:2-oxoglutarate aminotransferase, EC 2.6.1.1, 2.6.1.5, 2.6.1.57, 2.6.1.9
   2-oxoglutarate + L-tyrosine zwitterion ⇌ 3-(4-hydroxyphenyl)pyruvate + L-glutamate  (intracellular)
   Genes: Murru_2047 or Murru_2102 or Murru_1822 or Murru_3114

2. L-Tyrosine:oxygen oxidoreductase (deaminating), EC 1.4.3.2
   H(+) + H2O + dioxygen + L-tyrosine zwitterion ⇌ H(+) + NH4(+) + 3-(4-hydroxyphenyl)pyruvate + hydrogen peroxide  (intracellular)
   Genes: Murru_1822 or Murru_2047 or Murru_2102 or Murru_3114

3. 3,4-Dihydroxy-L-phenylalanine carboxy-lyase, EC 4.1.1.25, 4.1.1.28
   H(+) + L-dopa zwitterion ⇌ CO(2) + dopamine  (intracellular)
   Genes: MetaCyc_GI6V_1998_MONOMER or MetaCyc_GI6V_2696_MONOMER

Genes: Murru_2047, Murru_2102, Murru_1822, Murru_3114, MetaCyc_GI6V_1998_MONOMER, MetaCyc_GI6V_2696_MONOMER